One subsystem of Path2Models BMID000000140490, a genome-scale metabolic model of Rhodospirillum photometricum DSM 122: 1 reaction and 1 gene.
The model assigns no subsystems; reactions are grouped by the KEGG pathway of their KEGG reaction, so a group may be only a fragment of its pathway. Arrows are two-way because the pipeline did not curate directions.

1. delta2-isopentenyl-diphosphate:tRNA isopentenyltransferase, EC 2.5.1.75, 2.5.1.8
   Dimethylallyl diphosphate + polynucleotide <=> diphosphate(3-) + tRNA containing 6-isopentenyladenosine  (intracellular)
   Genes: RSPPHO_01277

Subsystem: Zeatin biosynthesis